Viral life cycle - HIV-1 - Shewanella sp. WE21
KEGG pathway shew03250
Organism: Shewanella sp. WE21 (Prokaryotes > Bacteria > other Gammaproteobacteria > Shewanella)
Derived from the reference map by orthology, which does not show that the pathway is active here.
Class: Genetic Information Processing > Information processing in viruses

Genes:
  CKQ84_01055: peptidylprolyl isomerase [K03767; EC 5.2.1.8]
  CKQ84_03650: peptidylprolyl isomerase [K03767; EC 5.2.1.8]
